Pyruvate metabolism in an organism or community that the file does not name
Subsystem of SRR9275485.asm1 (Gibbons-Lab/2021_microbiome_course_data), a genome-scale metabolic model of an organism or community that the file does not name. It holds 18 reactions and 23 genes.
The model file names no subsystems; reactions are grouped by the subsystem or pathway that their identifiers have in BiGG, VMH, KEGG or MetaCyc, so a group may be only a fragment of its pathway.

- Acetate + ATP <=> Acetyl-adenylate + Diphosphate in the cytosol. AADb, encoded by k141_14_18.
- Acetyl-adenylate + CoA <=> Acetyl-CoA + AMP in the cytosol. AADa, encoded by k141_14_18.
- Acetaldehyde + CoA + NAD+ <=> Acetyl-CoA + H+ + NADH in the cytosol. Acetaldehyde dehydrogenase (acetylating) (EC 1.2.1.10), encoded by k141_50_69 or k141_92_6.
- Acetyl-CoA + Phosphate <=> Acetyl phosphate + CoA in the cytosol. Phosphotransacetylase (EC 2.3.1.8), encoded by k141_114_61 or k141_141_23 or k141_46_78.
- Acetate + ATP <=> Acetyl phosphate + ADP in the cytosol. Acetate kinase (EC 2.7.2.1, 2.7.2.15), encoded by k141_114_62 or k141_85_43.
- Acetate + Succinyl-CoA <=> Acetyl-CoA + Succinate in the cytosol. Succinyl-CoA:acetate CoA transferase (EC 2.8.3.18), encoded by k141_135_346.
- Hydroxy ethyl Thiamin diphosphate + Lipoamide <=> S-Acetyldihydrolipoamide + Thiamine diphosphate in the cytosol. 2-alpha-Hydroxyethylthiamine diphosphate lipoamide, no gene assigned.
- Acetate + ATP + CoA => Acetyl-CoA + AMP + Diphosphate in the cytosol. Acetyl-CoA synthetase (EC 6.2.1.1), encoded by k141_14_18.
- Acetol cytosol + H+ + NADPH => (S)-Propane-1,2-diol + NADP+ in the cytosol. Aldose reductase (acetol), encoded by k141_92_6.
- D-Lactate + NAD+ <=> H+ + NADH + Pyruvate in the cytosol. D-lactate dehydrogenase (EC 1.1.1.28), encoded by k141_128_5.
- D-3-Amino-isobutanoate + Pyruvate <=> 2-Methyl-3-oxopropanoate + L-Alanine in the cytosol. D3AIBT, no gene assigned.
- CoA + Pyruvate => Acetyl-CoA + Formate in the cytosol. Pyruvate formate lyase (EC 2.3.1.54), encoded by k141_49_60 or k141_85_84 or (k141_49_59 and k141_49_60) or (k141_85_83 and k141_85_84).
- CoA + Flavodoxin (oxidized) - obsolete + H+ + Pyruvate => Acetyl-CoA + CO2 + Flavodoxin (reduced) - obsolete in the cytosol. Pyruvate flavodoxin oxidoreductase (EC 1.2.7.-, 1.2.7.1), encoded by k141_106_12 and k141_87_54.
- ATP [cytosol] + H2O [cytosol] + Sodium [cytosol] => ADP [cytosol] + H+ [cytosol] + Sodium [extracellular space] + Phosphate [cytosol]. Sodium transport out via ABC system (EC 3.6.3.15, 3.6.3.7), encoded by k141_13_102 or (k141_105_4 and k141_105_5).
- H+ + Oxaloacetate => CO2 + Pyruvate in the cytosol. Oxaloacetate decarboxylase (EC 1.1.1.38, 1.1.1.40, 4.1.1.3), encoded by k141_128_16 or k141_141_23 or (k141_128_16 and k141_72_124).
- H+ [cytosol] + 2 Sodium [cytosol] + Oxaloacetate [cytosol] => CO2 [cytosol] + 2 Sodium [periplasm] + Pyruvate [cytosol]. Oxaloacetate decarboxylase sodium pump, encoded by k141_128_16 and k141_33_2.
- Acetaldehyde + H+ + NADH <=> Ethanol + NAD+ in the cytosol. Alcohol dehydrogenase  reverse rxn  acetaldehyde   ethanol (EC 1.1.1.1, 1.1.1.71), encoded by k141_165_12.
- Ethanol + NAD+ <=> Acetaldehyde + H+ + NADH in the cytosol. Alcohol dehydrogenase (ethanol) (EC 1.1.1.1, 1.1.1.71), encoded by k141_50_69 or k141_92_6.